One subsystem of Andres (Talon-Jost/SynCom), a genome-scale metabolic model of an organism or community that the file does not name: 15 reactions and 1 gene.

1. cellobiose glucohydrolase, EC 3.2.1.21
   H2O + CELB → 2 beta-D-Glucose  (cytosol)
   Genes: gnl_DSMZ_unitig_0_quiver_consensus_1544705_1542531

2. cellobiose glucohydrolase, EC 3.2.1.21
   H2O + CELB → 2 D-Glucose  (cytosol)
   Genes: gnl_DSMZ_unitig_0_quiver_consensus_1544705_1542531

3. beta-glucosidase (methyl-alpha-D-glucoside), EC 3.2.1.21
   H2O + alpha-Methyl-D-glucoside ⇌ D-Glucose + Methanol  (cytosol)
   Genes: gnl_DSMZ_unitig_0_quiver_consensus_1544705_1542531

4. beta-glucosidase, EC 3.2.1.21
   H2O + beta-Methylglucoside ⇌ D-Glucose + Methanol  (cytosol)
   Genes: gnl_DSMZ_unitig_0_quiver_consensus_1544705_1542531

5. beta-D-Glucosyl-2-coumarinate glucohydrolase, EC 3.2.1.21
   H2O + beta-D-Glucosyl-2-coumarinate → D-Glucose + 2-Coumarinate  (cytosol)
   Genes: gnl_DSMZ_unitig_0_quiver_consensus_1544705_1542531

6. D-Glucoside glucohydrolase, EC 3.2.1.21
   H2O + D-Glucoside → D-Glucose + ROH  (cytosol)
   Genes: gnl_DSMZ_unitig_0_quiver_consensus_1544705_1542531

7. Cyanoglycoside glucohydrolase, EC 3.2.1.21
   H2O + Cyanoglycoside → D-Glucose + Cyanohydrin  (cytosol)
   Genes: gnl_DSMZ_unitig_0_quiver_consensus_1544705_1542531

8. cellobiose glucohydrolase, EC 3.2.1.21
   H2O + beta-Cellobiose → 2 beta-D-Glucose  (cytosol)
   Genes: gnl_DSMZ_unitig_0_quiver_consensus_1544705_1542531

9. cellobiose glucohydrolase, EC 3.2.1.21
   H2O + alpha-Cellobiose → 2 ALPHA-D-GLUCOSE  (cytosol)
   Genes: gnl_DSMZ_unitig_0_quiver_consensus_1544705_1542531

10. Cyanoglycoside glucohydrolase, EC 3.2.1.21
   H2O + Cyanoglycoside → beta-D-Glucose + Cyanohydrin  (cytosol)
   Genes: gnl_DSMZ_unitig_0_quiver_consensus_1544705_1542531

11. Cyanoglycoside glucohydrolase, EC 3.2.1.21
   H2O + Cyanoglycoside → Cyanohydrin + ALPHA-D-GLUCOSE  (cytosol)
   Genes: gnl_DSMZ_unitig_0_quiver_consensus_1544705_1542531

12. beta-D-Glucosyl-2-coumarinate glucohydrolase, EC 3.2.1.21
   H2O + beta-D-Glucosyl-2-coumarinate → beta-D-Glucose + 2-Coumarinate  (cytosol)
   Genes: gnl_DSMZ_unitig_0_quiver_consensus_1544705_1542531

13. beta-D-Glucosyl-2-coumarinate glucohydrolase, EC 3.2.1.21
   H2O + beta-D-Glucosyl-2-coumarinate → 2-Coumarinate + ALPHA-D-GLUCOSE  (cytosol)
   Genes: gnl_DSMZ_unitig_0_quiver_consensus_1544705_1542531

14. 1,4-beta-D-Glucan glucohydrolase, EC 3.2.1.21
   H2O + Cellulose → beta-D-Glucose  (cytosol)
   Genes: gnl_DSMZ_unitig_0_quiver_consensus_1544705_1542531

15. Extracellular cellulose degradation, EC 3.2.1.21
   499 H2O + Cellulose-e0 → 500 D-Glucose  (extracellular space)
   Genes: gnl_DSMZ_unitig_0_quiver_consensus_1544705_1542531

Subsystem: neolinustatin bioactivation